470145.6 (emmamglass/ProbioticsAndWomensHealth), a genome-scale metabolic model of Phocaeicola coprocola DSM 17136: subsystems with one or two reactions
The model file names no subsystems; reactions are grouped by the subsystem or pathway that their identifiers have in BiGG, VMH, KEGG or MetaCyc, so a group may be only a fragment of its pathway.
Gene identifiers with a prefix, such as apre:CNX65_16235, appear to be sequence matches in KEGG and can belong to other species.

Biosynthesis of ansamycins
1. R09854
   Isobutyryl-CoA + N-desmethyl-4,5-desepoxy-maytansinol <-> N-demethyl--4,5-desepoxy-ansamitocin P-3 + CoA  (cytosol)
   Genes: apre:CNX65_16235
2. 1-deoxy-1-imino-D-erythrose 4-phosphate synthase, EC 2.2.1.1
   ribose-5-phosphate + Aminofructose 6-phosphate <-> Iminoerythrose 4-phosphate + Sedoheptulose7-phosphate  (cytosol)
   Genes: bsa:Bacsa_0909 or apv:Apar_0129

D-Alanine metabolism
1. ALAR, EC 5.1.1.1
   L-Alanine <-> D-Alanine  (cytosol)
   Genes: aps:CFPG_122
2. ALAALAr, EC 6.3.2.4
   ATP + 2 D-Alanine -> ADP + Phosphate + H+ + Ala-Ala  (cytosol)
   Genes: bsa:Bacsa_1450 or hhy:Halhy_2387

lactose degradation II
1. 3-Ketolactose Hydrolase, EC 3.2.1.23
   3-Ketolactose + H2O <-> 3-Keto-beta-D-galactose + beta-D-Glucose  (cytosol)
   Genes: bsa:Bacsa_0882 or psn:Pedsa_3402 or pgn:PGN_1045 or lrs:PX52LOC_03356 or vbl:L21SP4_02132 or pdi:BDI_0983 or vbh:CMV30_05015 or bun:Bun01g_03890 or pgm:PGRAT_12305 or alus:STSP2_02529 or bhf:C3V43_14520 or pmw:B2K_29645 or bsa:Bacsa_2779 or tth:TT_P0220 or pbd:PBOR_13460 or btho:Btheta7330_03323 or btho:Btheta7330_03305

Caprolactam degradation
1. epsilon-Caprolactone lactonohydrolase, EC 3.1.1.-, 3.1.1.17
   2-Oxepanone + H2O -> 6-Hydroxyhexanoate + H+  (cytosol)
   Genes: add:HUW48_06260

Cyanoamino acid metabolism
1. (R)-Prunasin beta-D-glucohydrolase, EC 3.2.1.118
   H2O + (R)-Prunasin <-> Mandelonitrile + ALPHA-D-GLUCOSE  (cytosol)
   Genes: bis:DXK01_002480 or boa:Bovatus_03075 or bfs:BF9343_2818 or boa:Bovatus_03153 or dun:FDZ78_00815 or bun:Bun01g_10200 or bcel:BcellWH2_02159 or bsa:Bacsa_2900 or mfol:DXT68_14260 or bhf:C3V43_02360 or bun:Bun01g_10240 or salh:HMF8227_00894 or bun:Bun01g_04100 or boa:Bovatus_03064 or bis:DXK01_002960 or bsa:Bacsa_0893 or bcel:BcellWH2_02557 or grs:C7S20_01205
2. amygdalin beta-glucosidase, EC 3.2.1.117
   (R)-Prunasin + ALPHA-D-GLUCOSE <-> (R)-Amygdalin + H2O  (cytosol)
   Genes: bis:DXK01_002480 or boa:Bovatus_03075 or bfs:BF9343_2818 or boa:Bovatus_03153 or dun:FDZ78_00815 or bun:Bun01g_10200 or bcel:BcellWH2_02159 or bsa:Bacsa_2900 or mfol:DXT68_14260 or bhf:C3V43_02360 or bun:Bun01g_10240 or salh:HMF8227_00894 or bun:Bun01g_04100 or boa:Bovatus_03064 or bis:DXK01_002960 or bsa:Bacsa_0893 or bcel:BcellWH2_02557 or grs:C7S20_01205

Phenylpropanoid biosynthesis
1. Beta-D-Glucosyl-2-Coumarinate Glucohydrolase, EC 3.2.1.21
   beta-D-Glucosyl-2-coumarinate + H2O <-> 2-Coumarinate + beta-D-Glucose  (cytosol)
   Genes: bis:DXK01_002480 or boa:Bovatus_03075 or bfs:BF9343_2818 or boa:Bovatus_03153 or dun:FDZ78_00815 or bun:Bun01g_10200 or bcel:BcellWH2_02159 or bsa:Bacsa_2900 or mfol:DXT68_14260 or bhf:C3V43_02360 or bun:Bun01g_10240 or salh:HMF8227_00894 or bun:Bun01g_04100 or boa:Bovatus_03064 or bis:DXK01_002960 or bsa:Bacsa_0893 or bcel:BcellWH2_02557 or grs:C7S20_01205
2. S-Adenosyl-L-Methionine:Caffeoyl-Coa 3-O-Methyltransferase, EC 2.1.1.104
   5-Hydroxyferuloyl-CoA + S-Adenosyl-L-methionine <-> Sinapoyl-CoA + S-Adenosyl-homocysteine + H+  (cytosol)
   Genes: bdh:GV66_07550

Butirosin and neomycin biosynthesis
1. FMN reductase, EC 1.5.1.-, 1.5.1.29, 1.5.1.38
   FMN + NADPH + H+ <-> FMNH2 + NADP  (cytosol)
   Genes: bkw:BkAM31D_04205 or bvu:BVU_0002 or mbn:Mboo_1660 or mpi:Mpet_2012
2. FMNH2:NAD+ oxidoreductase, EC 1.5.1.-, 1.5.1.29, 1.5.1.39
   NAD + FMNH2 <-> NADH + FMN + H+  (cytosol)
   Genes: mpi:Mpet_2012

Carbon fixation in photosynthetic organisms
1. Transketolase, Putative, EC 2.2.1.1
   D-fructose-6-phosphate + Glyceraldehyde3-phosphate <-> D-Erythrose4-phosphate + D-Xylulose5-phosphate  (cytosol)
   Genes: bsa:Bacsa_0909 or apv:Apar_0129
2. Sedoheptulose 1,7-Bisphosphate D-Glyceraldehyde-3-Phosphate-Lyase, EC 4.1.2.-, 4.1.2.13
   Glycerone-phosphate + D-Erythrose4-phosphate <-> Sedoheptulose 1,7-bisphosphate  (cytosol)
   Genes: bsa:Bacsa_1888

beta-alanine biosynthesis II
1. Propionate--Coa Ligase, EC 6.2.1.1, 6.2.1.17
   ATP + CoA + Propionate -> Propionyl-CoA + PPi + AMP + H+  (cytosol)
   Genes: bsa:Bacsa_1885 or rch:RUM_09930

Glycosphingolipid biosynthesis - ganglio series
1. N-Acetyl-D-galactosaminyl-(N-acetylneuraminyl)-D-galactosyl-D- glucosylceramide N-acetylhexosaminohydrolase, EC 3.2.1.52
   GM2 + H2O <-> N-Acetyl-beta-D-galactosamine + GM3  (cytosol)
   Genes: bdo:EL88_15595 or run:DR864_15900 or bvu:BVU_4138 or boa:Bovatus_03792 or bcac:CGC64_11190 or gdj:Gdia_1396 or bfg:BF638R_1733 or fls:GLV81_17580 or sor:SOR_1642 or bth:BT_1051 or bcel:BcellWH2_03463

Taurine and hypotaurine metabolism
1. Acetyl-Coa:Phosphate Acetyltransferase, EC 2.3.1.8
   Phosphate + Acetyl-CoA <-> Acetylphosphate + CoA  (cytosol)
   Genes: bvu:BVU_0523
2. Acetate Kinase (Ec:2.7.2.1), EC 2.7.2.15
   ATP + Acetate <-> ADP + Acetylphosphate  (cytosol)
   Genes: bsa:Bacsa_1729

Lipoic acid metabolism
1. octanoyl-[acp]:protein N6-octanoyltransferase, EC 2.3.1.181
   Apoprotein + Octanoyl-ACP <-> Protein N6-(octanoyl)lysine + H+ + ACP  (cytosol)
   Genes: bdo:EL88_08185 or bvu:BVU_3026 or pgn:PGN_1131

Limonene and pinene degradation
1. Perillyl-alcohol:NAD+ oxidoreductase, EC 1.1.1.144
   Perillyl alcohol + NAD <-> Perillaldehyde + NADH + H+  (cytosol)
   Genes: ag:AAC25032

Penicillin and cephalosporin biosynthesis
1. Cephalosporin-C acetylhdrolase, EC 3.1.1.41
   Cephalosporin C + H2O <-> Deacetylcephalosporin C + Acetate + H+  (cytosol)
   Genes: marf:CJ739_1188

Phosphonate and phosphinate metabolism
1. acetyl-CoA:demethylphosphinothricin N-acetyltransferase, EC 2.3.1.-, 2.3.1.183
   Demethylphosphinothricin + Acetyl-CoA <-> N-Adpt + CoA + H+  (cytosol)
   Genes: sxi:SXIM_43020

Tyrosine metabolism
1. 3-Fumarylpyruvate Fumarylhydrolase, EC 3.7.1.-, 3.7.1.20, 3.7.1.5
   3-Fumarylpyruvate + H2O -> Pyruvate + H+ + Fumarate  (cytosol)
   Genes: bfb:VU15_18020
2. 3,4-Dihydroxyphenylglycolaldehyde Reductase, EC 1.1.1.1
   3,4-Dihydroxymandelaldehyde + NADH + H+ <-> 3,4-Dihydroxyphenylethyleneglycol + NAD  (cytosol)
   Genes: bfr:BF1290 or bvu:BVU_0760

Rapoport-Luebering glycolytic shunt
1. Mipp1, EC 3.1.3.80
   DPG + H2O <-> Phosphate + 2-Phospho-D-glycerate  (cytosol)
   Genes: fmo:C4N19_07540

N-Glycan biosynthesis
1. GDPmannose:dolichyl-phosphate O-beta-D-mannosyltransferase, EC 2.4.1.83
   Dolichyl phosphate + H+ + GDP-mannose <-> Dolichyl phosphate D-mannose + GDP  (cytosol)
   Genes: dly:Dehly_0597 or hhy:Halhy_6187 or bpo:BP951000_2221 or bsa:Bacsa_0199

cyanate degradation
1. Carbonic acid hydro-lyase, EC 4.2.1.1
   H+ + H2CO3 <-> H2O + CO2  (cytosol)
   Genes: bsa:Bacsa_2891 or alg:AQULUS_11450

superpathway of (Kdo)2-lipid A biosynthesis
1. D-Arabinose-5-Phosphate Aldose-Ketose-Isomerase, EC 5.3.1.13
   D-Ribulose5-phosphate <-> D-Arabinose5-phosphate  (cytosol)
   Genes: bvu:BVU_1271

Metabolism of xenobiotics by cytochrome P450
1. 1,2-Dihydronaphthalene-1,2-diol dehydrogenase, EC 1.3.1.20
   1,2-Dihydronaphthalene-1,2-diol + NADP -> 1,2-Naphthalenediol + NADPH + H+  (cytosol)
   Genes: ppeo:ABE82_04575
2. Trichloroethanol:NAD+ oxidoreductase, EC 1.1.1.1
   Chloral hydrate + NADH + H+ <-> Trichloroethanol + H2O + NAD  (cytosol)
   Genes: bfr:BF1290 or bvu:BVU_0760

molybdenum cofactor biosynthesis
1. ATP:molybdopterin adenylyltransferase, EC 2.7.7.75
   Molybdopterin + ATP <-> 5'-O-{[({[(5aR,8R,9aR)-2-amino-4-oxo-6-sulfanyl-7-sulfido-3,5,5a,8,9a,10-hexahydro-4H-pyrano[3,2-g]pteridin-8-yl]methoxy}phosphinato)oxy]phosphinato}adenosine + PPi  (cytosol)
   Genes: rpne:NCTC8284_03738
2. Adenylyl-Molybdopterin:Molybdate Molybdate Transferase (Amp-Forming), EC 2.10.1.1
   Molybdate + H+ + 5'-O-{[({[(5aR,8R,9aR)-2-amino-4-oxo-6-sulfanyl-7-sulfido-3,5,5a,8,9a,10-hexahydro-4H-pyrano[3,2-g]pteridin-8-yl]methoxy}phosphinato)oxy]phosphinato}adenosine <-> Mo-molybdopterin + H2O + AMP  (cytosol)
   Genes: aai:AARI_04680

Biosynthesis of unsaturated fatty acids
1. rxn07573, EC 1.1.1.-
   3-Oxostearoyl-CoA + NADPH + H+ <-> 3-Hydroxystearoyl-CoA + NADP  (cytosol)
   Genes: ndp:E2C04_04990 or dwd:DSCW_59060 or bvu:BVU_0384

enterobacterial common antigen biosynthesis
1. Udp-N-Acetyl-D-Glucosamine:Undecaprenyl-Phosphate N-Acetyl-D-Glucosamine Phosphotransferase, EC 2.7.8.33
   UDP-N-acetylglucosamine + Undecaprenylphosphate <-> Undecaprenyl diphospho N-acetyl-glucosamine + UMP  (cytosol)
   Genes: bun:Bun01g_12450 or bun:Bun01g_39630 or ffa:FFWV33_16615 or gur:Gura_3046

Ether lipid metabolism
1. R07385, EC 3.1.4.4
   Plasmenylethanolamine + H2O <-> 2-Acyl-1-(1-alkenyl)-sn-glycero-3-phosphate + H+ + Aminoethanol  (cytosol)
   Genes: fsi:Flexsi_0525

Styrene degradation
1. Acrylamidase, EC 3.5.1.4
   Acrylamide + H2O -> Acrylate + NH3  (cytosol)
   Genes: lagg:B0E33_10030

superpathway of seleno-compound metabolism
1. O3-Acetyl-L-serine acetate-lyase (adding hydrogen sulfide), EC 2.5.1.47
   O-Acetyl-L-serine + Selenide <-> Selenocysteine + Acetate  (cytosol)
   Genes: bvu:BVU_0402 or pfla:Pflav_073950

trehalose degradation I (low osmolarity)
1. R06113, EC 3.2.1.122, 3.2.1.93
   H2O + Trehalose 6-phosphate <-> beta-D-Glucose + beta-D-Glucose 6-phosphate  (cytosol)
   Genes: elp:P12B_c3817

Biosynthesis of type II polyketide products
1. R09354
   Plicamycin -> 4'-keto-mithramycin + 2 H+  (cytosol)
   Genes: ag:CAK50787

Fluorobenzoate degradation
1. 5-fluoromuconolactone lactonohydrolase, EC 3.1.1.45
   5-Fluoromuconolactone + H2O <-> F- + 2 H+ + Maleylacetate  (cytosol)
   Genes: thc:TCCBUS3UF1_17280 or lgl:AO203_08880
2. 4-fluoromuconolactone lactonohydrolase, EC 3.1.1.45
   4-Fluoromuconolactone + H2O <-> 2 H+ + F- + Maleylacetate  (cytosol)
   Genes: thc:TCCBUS3UF1_17280 or lgl:AO203_08880

pyruvate fermentation to acetate and lactate I
1. Pyruvate Dehydrogenase, EC 1.2.1.-, 1.2.1.M10, 1.2.4.1
   NAD + CoA + Pyruvate <-> NADH + CO2 + Acetyl-CoA  (cytosol)
   Genes: bdo:EL88_24795

superpathway of cytosolic glycolysis (plants), pyruvate dehydrogenase and TCA cycle
1. 2-Oxoglutarate dehydrogenase complex, EC 1.2.1.M9, 1.2.4.2, 1.8.1.4
   NAD + CoA + 2-Oxoglutarate <-> NADH + CO2 + Succinyl-CoA  (cytosol)
   Genes: bdo:EL88_24795

Naphthalene degradation
1. Alcohol:Nad+ Oxidoreductase, EC 1.1.1.1
   (2-Naphthyl)methanol + NAD <-> 2-Naphthaldehyde + NADH + H+  (cytosol)
   Genes: bfr:BF1290 or bvu:BVU_0760
2. 1-Hydroxymethylnaphthalene:Nad+ Oxidoreductase, EC 1.1.1.1
   1-Naphthalenemethanol + NAD <-> 1-Naphthaldehyde + NADH + H+  (cytosol)
   Genes: bfr:BF1290 or bvu:BVU_0760

Kdo transfer to lipid IVA III (Chlamydia)
1. Cmp-3-Deoxy-D-Manno-Oct-2-Ulosonate:(Kdo)2-Lipid Iva 3-Deoxy-D-Manno-Oct-2-Ulosonate Transferase [(2->8) Glycosidic Bond-Forming], EC 2.4.99.14
   CMP-KDO + kdo2-lipid iva <-> Kdo3-lipid IVA + CMP + H+  (cytosol)
   Genes: bdo:EL88_02225

Benzoate degradation
1. 4-Carboxymuconolactone carboxy-lyase, EC 4.1.1.44
   4-Carboxymuconolactone + H+ -> 3-oxoadipate-enol-lactone + CO2  (cytosol)
   Genes: bxy:BXY_43690

Arachidonic acid metabolism
1. Glutathione: 15-HPETE oxidoreductase, EC 1.11.1.9
   15(S)-HPETE + 2 GSH -> Oxidized glutathione + 15(S)-HETE + H2O  (cytosol)
   Genes: pser:ABRG53_1744
2. Glutathione: 5-HPETE oxidoreductase, EC 1.11.1.9
   5(S)-HPETE + 2 GSH -> 5-HETE + H2O + Oxidized glutathione  (cytosol)
   Genes: pser:ABRG53_1744

mevalonate pathway II (archaea)
1. phosphomevalonate decarboxylase
   5-phosphomevalonate + H+ -> Isopentenyl phosphate + H2O + CO2  (cytosol)

poly(ribitol phosphate) wall teichoic acid biosynthesis I (B. subtilis)
1. Udp-N-Acetyl-D-Mannosamine:N-Acetyl-Beta-D-Glucosaminyldiphosphoundecaprenol Beta-1,4-N-Acetylmannosaminyltransferase, EC 2.4.1.187
   Undecaprenyl diphospho N-acetyl-glucosamine + UDP-N-acetyl-D-mannosamine <-> N-Acetyl-beta-D-mannosaminyl-1,4-N-acetyl-D- glucosaminyldiphosphoundecaprenol + UDP  (cytosol)

rubber biosynthesis
1. Farnesyl Diphosphate:Isopentenyl Diphosphate Farnesyl Cistransferase, EC 2.5.1.-
   Isopentenyldiphosphate + Farnesyldiphosphate -> trans,trans,cis-Geranylgeranyl diphosphate + PPi + H+  (cytosol)

iron reduction and absorption
1. RXN-9458.ce
   2 Fe2+ [extracellular] <-> 2 Fe2+ [cytosol]

superpathway of fatty acid biosynthesis initiation (E. coli)
1. Malonyl-[Acyl-Carrier-Protein] Carboxy-Lyase, EC 2.3.1.-, 2.3.1.41, 4.1.1.-
   Malonyl-acyl-carrierprotein- <-> CO2 + Acetyl-ACP  (cytosol)

L-methionine biosynthesis IV (archaea)
1. rxn41427_c, EC 2.8.1.m
   3 H+ + H2S + L-Aspartate4-semialdehyde + 2 Reduced-ferredoxins <-> H2O + Homocysteine + 2 Oxidized-ferredoxins  (cytosol)

nitrate reduction I (denitrification)
1. Trans-Rxn0-239.Cp
   Nitrate [extracellular] + Nitrite [extracellular] <-> Nitrite [cytosol] + Nitrate [cytosol]

L-lysine biosynthesis I
1. L-Aspartate-4-Semialdehyde Hydro-Lyase (Adding Pyruvate And Cyclizing), EC 4.2.1.52
   Pyruvate + L-Aspartate4-semialdehyde -> Dihydrodipicolinate + 2 H2O + H+  (cytosol)

trehalose biosynthesis I
1. UDPglucose:D-glucose-6-phosphate 1-alpha-D-glucosyltransferase, EC 2.4.1.15
   UDP-glucose + D-glucose-6-phosphate <-> Trehalose 6-phosphate + UDP  (cytosol)

L-leucine degradation I
1. 4-Methyl-2-Oxopentanoate:Nad+ Oxidoreductase (Coa-Mehtylpropanoylating), EC 1.2.1.25
   NAD + CoA + 4MOP <-> Isovaleryl-CoA + NADH + CO2  (cytosol)

nitrogen fixation I (ferredoxin)
1. NITROGENASE-RXN, EC 1.18.6.1
   16 H2O + 16 ATP + N2 + 8 Reduced-ferredoxins <-> 16 ADP + 16 Phosphate + 2 NH3 + 6 H+ + H2 + 8 Oxidized-ferredoxins  (cytosol)

C4 photosynthetic carbon assimilation cycle, NAD-ME type
1. L-aspartate transport via diffusion (extracellular to periplasm)
   L-Aspartate [extracellular] <-> L-Aspartate [cytosol]